Valine, leucine and isoleucine degradation in Cutibacterium acnes 266
Subsystem of 909952.3 (emmamglass/PATHGENN), a genome-scale metabolic model of Cutibacterium acnes 266. It holds 15 reactions and 11 genes.
The model file names no subsystems; reactions are grouped by the subsystem or pathway that their identifiers have in BiGG, VMH, KEGG or MetaCyc, so a group may be only a fragment of its pathway.
Gene identifiers with a prefix, such as pac:PPA0595, appear to be sequence matches in KEGG and can belong to other species.

1. (R)-Methylmalonyl-Coa Coa-Carbonylmutase (rxn20202_c), EC 5.4.99.2
   L-methylmalonyl-CoA <-> Succinyl-CoA  (cytosol)
   Genes: pac:PPA0595 or pax:TIA2EST36_02980

2. Methylmalonate-Semialdehyde Dehydrogenase (Acylating) (rxn35548_c), EC 1.2.1.27
   (2S)-2-methyl-3-oxopropanoate + NAD + CoA <-> NADH + CO2 + Propionyl-CoA  (cytosol)
   Genes: paw:PAZ_c04780

3. Propionyl-Coa Carboxylase (rxn20619_c), EC 6.4.1.3
   ATP + Propionyl-CoA + H2CO3 -> ADP + Phosphate + H+ + D-methylmalonyl-CoA  (cytosol)
   Genes: pak:HMPREF0675_4772 or paw:PAZ_c17780

4. Methylmalonyl-Coa Epimerase (rxn01996_c), EC 5.1.99.1
   L-methylmalonyl-CoA <-> D-methylmalonyl-CoA  (cytosol)
   Genes: pak:HMPREF0675_4166

5. Valine Transaminase (rxn38055_c), EC 2.6.1.42, 2.6.1.6
   L-Valine + 2-Oxoglutarate <-> L-Glutamate + 3-Methyl-2-oxobutanoate  (cytosol)
   Genes: pak:HMPREF0675_4416

6. Isoleucine Transaminase (rxn38053_c), EC 2.6.1.42
   L-Isoleucine + 2-Oxoglutarate <-> L-Glutamate + 3MOP  (cytosol)
   Genes: pak:HMPREF0675_4416

7. BRANCHED-CHAINAMINOTRANSFERLEU-RXN (rxn38054_c), EC 2.6.1.42, 2.6.1.6, 2.6.1.67
   L-Leucine + 2-Oxoglutarate <-> L-Glutamate + 4MOP  (cytosol)
   Genes: pak:HMPREF0675_4416

8. 3-methyl-2-oxobutanoate dehydrogenase, 4-Methyl-2-oxopentanoate transforming (rxn35554_c), EC 1.2.4.4
   4MOP + TPP + H+ <-> 3-Methyl-1-hydroxybutyl-TPP + CO2  (cytosol)
   Genes: sta:STHERM_c19760

9. 3-methyl-2-oxobutanoate dehydrogenase, 3-Methyl-2-oxopentanoate transforming (rxn35553_c), EC 1.2.4.4
   3MOP + TPP + H+ <-> 2-Methyl-1-hydroxybutyl-TPP + CO2  (cytosol)
   Genes: sta:STHERM_c19760

10. 3-methyl-2-oxobutanoate dehydrogenase (rxn35549_c), EC 1.2.4.4
   TPP + H+ + 3-Methyl-2-oxobutanoate <-> CO2 + 2-Methyl-1-hydroxypropyl-TPP  (cytosol)
   Genes: sta:STHERM_c19760

11. 3-methyl-2-oxobutanoate dehydrogenase, 2-Methyl-1-hydroxypropyl-ThPP transforming (rxn35551_c), EC 1.2.4.4
   2-Methyl-1-hydroxypropyl-TPP + Lipoamide <-> TPP + S-(2-Methylpropionyl)-dihydrolipoamide  (cytosol)
   Genes: sta:STHERM_c19760

12. (S)-Methylmalonate semialdehyde:NAD+ oxidoreductase (rxn32720_c), EC 1.2.1.3
   H2O + NAD + 3-Oxo-2-methylpropanoate <-> Methylmalonate + NADH + 2 H+  (cytosol)
   Genes: sld:T261_0279

13. (S)-3-Hydroxyisobutyryl-CoA hydro-lyase (rxn02949_c), EC 4.2.1.17
   Methacrylyl-CoA + H2O <-> (S)-3-Hydroxyisobutyryl-CoA  (cytosol)
   Genes: dex:HWD60_13890 or pak:HMPREF0675_4955

14. Enoyl-Coa Hydratase, 3-Hydroxyisovaleryl-Coa Forming (rxn35541_c), EC 4.2.1.17
   Dimethylacryloyl-CoA + H2O <-> 3-Hydroxyisovaleryl-CoA  (cytosol)
   Genes: dex:HWD60_13890 or pak:HMPREF0675_4955

15. Unsaturated Acyl-Coa Hydratase (rxn37861_c), EC 4.2.1.17
   2-methyl-3-hydroxy-butyryl-CoA <-> Tiglyl-CoA + H2O  (cytosol)
   Genes: dex:HWD60_13890 or pak:HMPREF0675_4955

Genes: pac:PPA0595, pax:TIA2EST36_02980, sta:STHERM_c19760, paw:PAZ_c04780, pak:HMPREF0675_4416, pak:HMPREF0675_4166, pak:HMPREF0675_4772, paw:PAZ_c17780, sld:T261_0279, dex:HWD60_13890, pak:HMPREF0675_4955